One subsystem of 682148.3 (emmamglass/bacterialvaginosis_interactions), a genome-scale metabolic model of Gardnerella vaginalis 5-1: 7 reactions and 7 genes.
The model file names no subsystems; reactions are grouped by the subsystem or pathway that their identifiers have in BiGG, VMH, KEGG or MetaCyc, so a group may be only a fragment of its pathway.
Gene identifiers with a prefix, such as atm:ANT_25940, appear to be sequence matches in KEGG and can belong to other species.

1. 5-fluorouridine:phosphate alpha-D-ribosyltransferase, EC 2.4.2.3
   Ribose 1-phosphate + 5-FU -> 5-Fluorouridine + Phosphate  (cytosol)
   Genes: atm:ANT_25940 or spoa:EQM13_03920

2. 6-Methylthiopurine 5'-Monophosphate Ribonucleotide:Diphosphate Phospho-D-Ribosyltransferase, EC 2.4.2.8
   6-Methylmercaptopurine + PRPP <-> 6-Methylthioinosine-5'-monophosphate + PPi + H+  (cytosol)
   Genes: gva:HMPREF0424_1133

3. 6-Thioinosine 5'-Monophosphate:Diphosphate Phospho-D-Ribosyltransferase, EC 2.4.2.8
   Mercaptopurine + PRPP <-> 6-Thioinosine 5'-monophosphate + PPi + H+  (cytosol)
   Genes: gva:HMPREF0424_1133

4. 6-thioinosine 5'-monophosphate:NAD+ oxidoreductase, EC 1.1.1.205
   6-Thioinosine 5'-monophosphate + H2O + NAD <-> 6-Thioxanthine 5'-monophosphate + NADH + H+  (cytosol)
   Genes: gva:HMPREF0424_1082 or gva:HMPREF0424_0814

5. 6-Thioxanthine 5'-Monophosphate:L-Glutamine Amido-Ligase (Amp-Forming), EC 6.3.5.2
   H2O + ATP + L-Glutamine + 6-Thioxanthine 5'-monophosphate <-> 6-Thioguanosine monophosphate + PPi + AMP + L-Glutamate + 3 H+  (cytosol)
   Genes: gva:HMPREF0424_0626

6. 6-Thioguanosine Monophosphate:Diphosphate Phospho-D-Ribosyltransferase, EC 2.4.2.8
   Thioguanine + PRPP <-> 6-Thioguanosine monophosphate + PPi + H+  (cytosol)
   Genes: gva:HMPREF0424_1133

7. 5'-deoxy-5-fluorocytidine aminohydrolase, EC 3.5.4.5
   5'-Deoxy-5-fluorocytidine + H2O + H+ <-> Doxifluridine + NH3  (cytosol)
   Genes: gva:HMPREF0424_0498

Genes: gva:HMPREF0424_1082, gva:HMPREF0424_0814, atm:ANT_25940, spoa:EQM13_03920, gva:HMPREF0424_1133, gva:HMPREF0424_0626, gva:HMPREF0424_0498

Subsystem: Drug metabolism - other enzymes